Fructose and mannose metabolism in Escherichia coli O26 H11 str CFSAN001629
Subsystem of AGORA2 Escherichia coli O26 H11 str CFSAN001629, a genome-scale metabolic model of Escherichia coli O26 H11 str CFSAN001629, version 2.01. It holds 19 reactions and 19 genes.

1. D-Fructose 1-Phosphate D-Glyceraldehyde-3-Phosphate-Lyase, EC 4.1.2.13
   D-Fructose 1-phosphate <=> Dihydroxyacetone phosphate + D-Glyceraldehyde  (cytosol)
   Genes: CFSAN001629_RS32760 or CFSAN001629_RS19940
   Rhea 30854; KEGG R02568; MetaNetX MNXR99460

2. L-fuculose 1-phosphate aldolase, EC 4.1.2.17
   L-Fuculose 1-phosphate <=> Dihydroxyacetone phosphate + (S)-lactaldehyde  (cytosol)
   Genes: CFSAN001629_RS02295
   MetaNetX MNXR82812

3. Rhamnulose-1-phosphate aldolase, EC 4.1.2.19
   L-Rhamnulose 1-phosphate <=> Dihydroxyacetone phosphate + (S)-lactaldehyde  (cytosol)
   Genes: CFSAN001629_RS03185
   MetaNetX MNXR84117

4. L-fucose isomerase, EC 5.3.1.25
   L-fucose <=> L-fuculose  (cytosol)
   Genes: CFSAN001629_RS02305
   MetaNetX MNXR2192

5. L-fuculokinase, EC 2.7.1.51
   ATP + L-fuculose => ADP + L-Fuculose 1-phosphate + H+  (cytosol)
   Genes: CFSAN001629_RS02310
   MetaNetX MNXR2193

6. Hexokinase (D-Mannose:ATP), EC 2.7.1.1, 2.7.1.7
   ATP + D-Mannose => ADP + H+ + D-Mannose 6-phosphate  (cytosol)
   Rhea 11031; KEGG R01326; MetaNetX MNXR95795

7. Mannose-6-Phosphate Isomerase, EC 5.3.1.8
   D-Mannose 6-phosphate <=> D-Fructose 6-phosphate  (cytosol)
   Genes: CFSAN001629_RS08785 or CFSAN001629_RS07630
   KEGG R01819; MetaNetX MNXR101382

8. mannitol-1-phosphate 5-dehydrogenase, EC 1.1.1.17
   D-Mannitol 1-phosphate + NAD+ <=> D-Fructose 6-phosphate + H+ + NADH  (cytosol)
   Genes: CFSAN001629_RS14525
   MetaNetX MNXR83262

9. sorbitol-6-phosphate dehydrogenase, EC 1.1.1.140
   NAD+ + D-Sorbitol 6-phosphate <=> D-Fructose 6-phosphate + H+ + NADH  (cytosol)
   Genes: CFSAN001629_RS01770 or CFSAN001629_RS12010
   MetaNetX MNXR84172

10. Phosphomannomutase, EC 5.4.2.8
   D-Mannose 1-phosphate <=> D-Mannose 6-phosphate  (cytosol)
   Genes: CFSAN001629_RS07625
   Rhea 11143; KEGG R01818; MetaNetX MNXR101729

11. Mannose-1-Phosphate Guanylyltransferase (GDP), EC 2.7.7.22
   GDP + H+ + D-Mannose 1-phosphate => GDP-alpha-D-mannose(2-) + phosphate  (cytosol)
   Genes: CFSAN001629_RS07630
   Rhea 12908; KEGG R00883; MetaNetX MNXR101376

12. GDP-D-Mannose Dehydratase, EC 4.2.1.47
   GDP-alpha-D-mannose(2-) => GDP-4-dehydro-6-deoxy-alpha-D-mannose(2-) + H2O  (cytosol)
   Genes: CFSAN001629_RS07650
   Rhea 23823; KEGG R00888; MetaNetX MNXR100377

13. GDP-L-Fucose Synthase, EC 1.1.1.271
   GDP-4-dehydro-6-deoxy-alpha-D-mannose(2-) + H+ + NADPH => GDP-L-fucose(2-) + NADP+  (cytosol)
   Genes: CFSAN001629_RS07645
   Rhea 18888; KEGG R05692; MetaNetX MNXR100108

14. Alpha-galactosidase (EC 3.2.1.22)
   H2O + mannotriose (beta-1,4) <=> D-Galactose + Melibiose  (cytosol)
   Genes: CFSAN001629_RS11505
   MetaNetX MNXR79744

15. L-rhamnose isomerase, EC 5.3.1.14
   L-Rhamnose <=> L-Rhamnulose  (cytosol)
   Genes: CFSAN001629_RS03190
   MetaNetX MNXR4630

16. rhamnulokinase, EC 2.7.1.5
   ATP + L-Rhamnulose => ADP + H+ + L-Rhamnulose 1-phosphate  (cytosol)
   Genes: CFSAN001629_RS03195
   MetaNetX MNXR4631

17. L-sorbose 1-phosphate reductase, EC 1.1.1.-
   NADPH + L-Sorbose 1-phosphate <=> NADP+ + D-Sorbitol 6-phosphate  (cytosol)
   Genes: CFSAN001629_RS12030
   MetaNetX MNXR59462

18. xylose isomerase, EC 5.3.1.5
   D-glucose <=> D-Fructose  (cytosol)
   Genes: CFSAN001629_RS13060
   MetaNetX MNXR93649

19. Hexokinase (D-Fructose:ATP), EC 2.7.1.1, 2.7.1.4
   ATP + D-Fructose => ADP + D-Fructose 6-phosphate + H+  (cytosol)
   KEGG R00867; MetaNetX MNXR100614